SRR9205876.asm1 (Gibbons-Lab/2021_microbiome_course_data): Folate biosynthesis
Organism: an organism or community that the file does not name
6 reactions and 3 genes.
The model file names no subsystems; reactions are grouped by the subsystem or pathway that their identifiers have in BiGG, VMH, KEGG or MetaCyc, so a group may be only a fragment of its pathway.

1. Dihydrofolate:NAD+ oxidoreductase (DHFOR), EC 1.5.1.3
   Folate + H+ + NADH -> 7,8-Dihydrofolate + NAD+  (cytosol)
   Genes: k141_27_133 or k141_27_134
   KEGG R02235; MetaNetX MNXR97399

2. Dihydroneopterin aldolase (DHNPA)
   Dihydroneopterin -> 2 Amino 4 hydroxy 6 hydroxymethyl 7 8 dihydropteridine + Glycolaldehyde  (cytosol)
   MetaNetX MNXR138235

3. Dihydropteroate synthase (DHPS)
   2 Amino 4 hydroxy 6 hydroxymethyl 7 8 dihydropteridine + 4-Aminobenzoate -> Dihydropteroate + H2O  (cytosol)
   Genes: k141_40_204
   MetaNetX MNXR142732

4. PABB, EC 2.6.1.85
   Chorismate + Ammonium -> 4-amino-4-deoxychorismate + H2O  (cytosol)
   KEGG R05552; MetaNetX MNXR102311

5. 5,6,7,8-Tetrahydrofolate:NAD+ oxidoreductase (THFOR1), EC 1.5.1.3
   Folate + 2 H+ + 2 NADH -> 2 NAD+ + 5,6,7,8-Tetrahydrofolate  (cytosol)
   Genes: k141_27_133 or k141_27_134
   KEGG R00937; MetaNetX MNXR104809

6. 5,6,7,8-Tetrahydrofolate:NADP+ oxidoreductase (THFOR2), EC 1.5.1.3
   Folate + 2 H+ + 2 NADPH -> 2 NADP+ + 5,6,7,8-Tetrahydrofolate  (cytosol)
   Genes: k141_27_133 or k141_27_134
   KEGG R00940; MetaNetX MNXR104810